Citric acid cycle in Akkermansia sp KLE1797
Subsystem of AGORA2 Akkermansia sp KLE1797, a genome-scale metabolic model of Akkermansia sp KLE1797, version 2.01. It holds 17 reactions and 10 genes.

reaction | equation | compartment | EC | gene rule | PMID
ACONTa: aconitase (half-reaction A, Citrate hydro-lyase) | Citrate <-> cis-Aconitate + Water | cytosol | 4.2.1.3 | unknown gene and HMPREF3038_RS13010 | -
ACONTb: aconitase (half-reaction B, Isocitrate hydro-lyase) | cis-Aconitate + Water <-> Isocitrate | cytosol | 4.2.1.3 | unknown gene and HMPREF3038_RS13010 | -
ICDHx: isocitrate dehydrogenase NAD | Isocitrate + Nicotinamide adenine dinucleotide <-> 2-Oxoglutarate + Carbon dioxide + Nicotinamide adenine dinucleotide - reduced | cytosol | 1.1.1.41 | - | -
ICDHyr: isocitrate dehydrogenase (NADP) | Isocitrate + Nicotinamide adenine dinucleotide phosphate <-> 2-Oxoglutarate + Carbon dioxide + Nicotinamide adenine dinucleotide phosphate - reduced | cytosol | 1.1.1.42 | - | -
r0163c: 2-oxoglutarate dehydrogenase | 2-Oxoglutarate + proton + Thiamine diphosphate -> 3-Carboxy-1-hydroxypropyl-ThPP + Carbon dioxide | cytosol | 1.2.4.2 | HMPREF3038_RS02200 | -
3CARLPDH: 3-Carboxy-1-hydroxypropyl-ThPP:lipoamide | 3-Carboxy-1-hydroxypropyl-ThPP + lipoamide <-> S-Succinyldihydrolipoamide + Thiamine diphosphate | cytosol | 1.2.4.2 | HMPREF3038_RS02200 | -
OAASr: Oxaloacetate synthase, reversible | Citrate + Coenzyme A + proton <-> Acetyl-CoA + Water + Oxaloacetate | cytosol | 2.3.3.1, 2.3.3.3, 4.1.3.7 | HMPREF3038_RS02670 | -
MDH: Malate Dehydrogenase | L-malate + Nicotinamide adenine dinucleotide <-> proton + Nicotinamide adenine dinucleotide - reduced + Oxaloacetate | cytosol | 1.1.1.299, 1.1.1.37 | HMPREF3038_RS03565 | -
SUCD4: succinate dehyrdogenase | Flavin adenine dinucleotide reduced + Ubiquinone-8 <-> Flavin adenine dinucleotide oxidized + Ubiquinol-8 | cytosol | 1.3.99.1 | HMPREF3038_RS05225 and HMPREF3038_RS05230 | -
FRD2: fumarate reductase | Fumarate + Menaquinol 8 -> Menaquinone 8 + Succinate | cytosol | 1.3.99.1 | HMPREF3038_RS05230 or (HMPREF3038_RS05230 and HMPREF3038_RS05225) | -
SUCD1: succinate dehydrogenase | Flavin adenine dinucleotide oxidized + Succinate <-> Flavin adenine dinucleotide reduced + Fumarate | cytosol | 1.3.5.2 | HMPREF3038_RS05225 and HMPREF3038_RS05230 and unknown gene | -
FRD3: fumarate reductase | 2-Demethylmenaquinol 8 + Fumarate -> 2-Demethylmenaquinone 8 + Succinate | cytosol | 1.3.99.1 | HMPREF3038_RS05230 or (HMPREF3038_RS05230 and HMPREF3038_RS05225) | -
SUCDi: succinate dehydrogenase (irreversible) | Ubiquinone-8 + Succinate -> Fumarate + Ubiquinol-8 | cytosol | 1.3.5.2 | HMPREF3038_RS05230 or (HMPREF3038_RS05225 and HMPREF3038_RS05230) | -
FRD7: fumarate reductase | Fumarate + Ubiquinol-8 -> Ubiquinone-8 + Succinate | cytosol | 1.3.99.1 | - | -
SUCOAS: succinyl-CoA synthetase (ADP-forming) | ATP + Coenzyme A + Succinate <-> ADP + hydrogenphosphate + Succinyl-CoA | cytosol | 6.2.1.5 | HMPREF3038_RS00715 and HMPREF3038_RS00720 | -
r0556ci: succinyl-CoA:enzyme N6-(dihydrolipoyl)lysine S-succinyltransferase, irreversible | dihydrolipoamide + Succinyl-CoA -> S-Succinyldihydrolipoamide + Coenzyme A | cytosol | - | HMPREF3038_RS02205 | -
FUM: Fumarase | Fumarate + Water <-> L-malate | cytosol | 4.2.1.2 | HMPREF3038_RS05350 | -

Genes: HMPREF3038_RS02200, HMPREF3038_RS13010, HMPREF3038_RS05230, HMPREF3038_RS05225, HMPREF3038_RS05350, HMPREF3038_RS03565, HMPREF3038_RS02670, HMPREF3038_RS00715, HMPREF3038_RS00720, HMPREF3038_RS02205